Phenylalanine metabolism in Lactiplantibacillus plantarum subsp. plantarum
Subsystem of Lactobacillus plantarum subsp. plantarum strain wikim18 (Tjmoutinho/Lactobacillus), a genome-scale metabolic model of Lactiplantibacillus plantarum subsp. plantarum. It holds 3 reactions and 4 genes.
The model file names no subsystems; reactions are grouped by the subsystem or pathway that their identifiers have in BiGG, VMH, KEGG or MetaCyc, so a group may be only a fragment of its pathway.

1. 2-phenylacetamide amidohydrolase, EC 3.5.1.4
   H2O + H+ + 2-Phenylacetamide <=> NH3 + PACT  (cytosol)
   Genes: 337330_._6_._peg_._2600

2. acetaldehyde:NAD+ oxidoreductase (CoA-acetylating), EC 1.2.1.10
   NAD + CoA + Acetaldehyde <=> NADH + Acetyl-CoA + H+  (cytosol)
   Genes: 337330_._6_._peg_._1958 or 337330_._6_._peg_._2654

3. L-Phenylalanine:2-oxoglutarate aminotransferase, EC 2.6.1.1, 2.6.1.5, 2.6.1.57
   2-Oxoglutarate + L-Phenylalanine <=> L-Glutamate + Phenylpyruvate  (cytosol)
   Genes: 337330_._6_._peg_._2564

Genes: 337330_._6_._peg_._2600, 337330_._6_._peg_._1958, 337330_._6_._peg_._2654, 337330_._6_._peg_._2564